Purine metabolism in Ligilactobacillus salivarius NIAS840
Subsystem of Lactobacillus salivarius NIAS840 (Tjmoutinho/Lactobacillus), a genome-scale metabolic model of Ligilactobacillus salivarius NIAS840. It holds 44 reactions and 34 genes.
The model file names no subsystems; reactions are grouped by the subsystem or pathway that their identifiers have in BiGG, VMH, KEGG or MetaCyc, so a group may be only a fragment of its pathway.

reaction | equation | compartment | EC | gene rule | PMID
rxn00062_c: ATP phosphohydrolase (protein-secreting) | H2O + ATP -> ADP + Phosphate + H+ | cytosol | 3.6.1.15, 3.6.1.3, 3.6.1.5 | 1029822_._3_._peg_._371 or 1029822_._3_._peg_._72 | -
rxn00242_c: guanosine-3',5'-bis(diphosphate) 3'-diphosphohydrolase | H2O + Guanosine 3',5'-bis(diphosphate) -> PPi + GDP | cytosol | 3.1.7.2 | 1029822_._3_._peg_._1194 | -
rxn00097_c: ATP:AMP phosphotransferase | ATP + AMP + H+ <-> 2 ADP | cytosol | 2.7.4.3 | 1029822_._3_._peg_._386 | -
rxn05234_c: 2'-Deoxyguanosine 5'-triphosphate:oxydized-thioredoxin 2'-oxidoreductase | GTP + trdrd -> H2O + dGTP + trdox | cytosol | 1.17.4.2 | 1029822_._3_._peg_._314 | -
rxn01353_c: ATP:dGDP phosphotransferase | ATP + dGDP <-> ADP + dGTP | cytosol | 2.7.4.6 | 1029822_._3_._peg_._1899 | -
rxn01444_c: ATP:deoxyguanosine 5'-phosphotransferase | ATP + Deoxyguanosine <-> ADP + H+ + dGMP | cytosol | 2.7.1.113 | ((1029822_._3_._peg_._627 or 1029822_._3_._peg_._918) and (1029822_._3_._peg_._627 or 1029822_._3_._peg_._918)) or (1029822_._3_._peg_._627 or 1029822_._3_._peg_._918) | -
rxn01509_c: ATP:(d)GMP phosphotransferase | ATP + H+ + dGMP <-> ADP + dGDP | cytosol | 2.7.4.12, 2.7.4.8 | 1029822_._3_._peg_._1009 or 1029822_._3_._peg_._1009 | -
rxn00927_c: Adenosine ribohydrolase | H2O + Adenosine <-> D-Ribose + Adenine | cytosol | 3.2.2.1, 3.2.2.7, 3.2.2.8 | 1029822_._3_._peg_._1190 | -
rxn01545_c: Xanthosine ribohydrolase | H2O + Xanthosine <-> D-Ribose + XAN | cytosol | 3.2.2.1, 3.2.2.8 | 1029822_._3_._peg_._1190 | -
rxn01299_c: Inosine ribohydrolase | H2O + Inosine <-> D-Ribose + HYXN | cytosol | 3.2.2.1, 3.2.2.2, 3.2.2.8 | 1029822_._3_._peg_._1190 | -
rxn01226_c: Guanosine ribohydrolase | H2O + Guanosine <-> D-Ribose + Guanine | cytosol | 3.2.2.1, 3.2.2.8 | 1029822_._3_._peg_._1190 | -
rxn00915_c: GMP:diphosphate 5-phospho-alpha-D-ribosyltransferase | PRPP + Guanine -> PPi + H+ + GMP | cytosol | 2.4.2.22, 2.4.2.7, 2.4.2.8 | 1029822_._3_._peg_._348 | -
rxn00837_c: inosine-5'-phosphate:NADP+ oxidoreductase (aminating) | NADPH + 2 H+ + GMP -> NADP + NH3 + IMP | cytosol | 1.6.6.8, 1.7.1.7 | 1029822_._3_._peg_._1539 | -
rxn00838_c: IMP:L-aspartate ligase (GDP-forming) | GTP + L-Aspartate + IMP -> Phosphate + GDP + 2 H+ + Adenylosuccinate | cytosol | 6.3.4.4 | 1029822_._3_._peg_._688 | -
rxn00800_c: N6-(1,2-dicarboxyethyl)AMP AMP-lyase (fumarate-forming) | Adenylosuccinate <-> AMP + Fumarate | cytosol | 4.3.2.2 | 1029822_._3_._peg_._921 or 1029822_._3_._peg_._921 | -
rxn03136_c: 1-(5'-Phosphoribosyl)-5-amino-4-(N-succinocarboxamide)-imidazole AMP-lyase | SAICAR <-> H+ + Fumarate + AICAR | cytosol | 4.3.2.2 | 1029822_._3_._peg_._921 or 1029822_._3_._peg_._921 | -
rxn03137_c: 10-Formyltetrahydrofolate:5'-phosphoribosyl-5-amino-4-imidazolecarboxamide formyltransferase | 10-Formyltetrahydrofolate + AICAR <-> Tetrahydrofolate + FAICAR | cytosol | 2.1.2.3 | 1029822_._3_._peg_._1119 and 1029822_._3_._peg_._1119 | -
rxn03004_c: 10-Formyltetrahydrofolate:5'-phosphoribosylglycinamide formyltransferase | 10-Formyltetrahydrofolate + GAR <-> H+ + Tetrahydrofolate + N-Formyl-GAR | cytosol | 2.1.2.2 | 1029822_._3_._peg_._1118 or 1029822_._3_._peg_._1118 | -
rxn03084_c: 5'-Phosphoribosylformylglycinamide:L-glutamine amido-ligase (ADP-forming) | H2O + ATP + L-Glutamine + N-Formyl-GAR -> ADP + Phosphate + L-Glutamate + H+ + 5'-Phosphoribosylformylglycinamidine | cytosol | 6.3.5.3 | 1029822_._3_._peg_._1113 and 1029822_._3_._peg_._1114 and 1029822_._3_._peg_._1115 | -
rxn02937_c: 2-(Formamido)-N1-(5-phosphoribosyl)acetamidine cyclo-ligase (ADP-forming) | ATP + 5'-Phosphoribosylformylglycinamidine <-> ADP + Phosphate + H+ + AIR | cytosol | 6.3.3.1 | 1029822_._3_._peg_._1117 or 1029822_._3_._peg_._1117 | -
rxn00832_c: IMP 1,2-hydrolase (decyclizing) | H2O + IMP <-> FAICAR | cytosol | 2.1.2.3, 3.5.4.10 | 1029822_._3_._peg_._1119 and 1029822_._3_._peg_._1119 | -
rxn00834_c: IMP:NAD+ oxidoreductase | H2O + NAD + IMP <-> NADH + H+ + XMP | cytosol | 1.1.1.205 | 1029822_._3_._peg_._424 | -
rxn00917_c: Xanthosine-5'-phosphate:L-glutamine amido-ligase (AMP-forming) | H2O + ATP + L-Glutamine + XMP -> PPi + AMP + L-Glutamate + 3 H+ + GMP | cytosol | 6.3.5.2 | - | -
rxn00239_c: ATP:GMP phosphotransferase | ATP + H+ + GMP <-> ADP + GDP | cytosol | 2.7.4.8 | 1029822_._3_._peg_._1009 or 1029822_._3_._peg_._1009 | -
rxn00836_c: IMP:diphosphate phospho-D-ribosyltransferase | PRPP + HYXN -> PPi + H+ + IMP | cytosol | 2.4.2.8 | 1029822_._3_._peg_._348 | -
rxn01544_c: XMP:pyrophosphate phosphoribosyltransferase | PRPP + XAN -> PPi + H+ + XMP | cytosol | 2.4.2.22, 2.4.2.8 | 1029822_._3_._peg_._348 or 1029822_._3_._peg_._291 | -
rxn00926_c: Adenine aminohydrolase | H2O + H+ + Adenine -> NH3 + HYXN | cytosol | 3.5.4.2 | 1029822_._3_._peg_._1293 | -
rxn00139_c: AMP:diphosphate phospho-D-ribosyltransferase | PRPP + Adenine -> PPi + AMP + H+ | cytosol | 2.4.2.7, 2.4.2.8 | 1029822_._3_._peg_._1413 | -
rxn00790_c: 5-phosphoribosylamine:diphosphate phospho-alpha-D-ribosyltransferase (glutamate-amidating) | H2O + L-Glutamine + PRPP -> PPi + L-Glutamate + H+ + 5-Phosphoribosylamine | cytosol | 2.4.2.14 | 1029822_._3_._peg_._1116 | -
rxn02895_c: 5-Phospho-D-ribosylamine:glycine ligase (ADP-forming) | ATP + Glycine + 5-Phosphoribosylamine -> ADP + Phosphate + H+ + GAR | cytosol | 6.3.4.13 | 1029822_._3_._peg_._1120 | -
rxn00237_c: ATP:GDP phosphotransferase | ATP + GDP <-> ADP + GTP | cytosol | 2.7.4.6 | 1029822_._3_._peg_._1899 | -
rxn03147_c: 1-(5-Phosphoribosyl)-5-amino-4-carboxyimidazole:L-aspartate ligase (ADP-forming) | ATP + L-Aspartate + 5'-Phosphoribosyl-4-carboxy-5-aminoimidazole -> ADP + Phosphate + H+ + SAICAR | cytosol | 6.3.2.6 | 1029822_._3_._peg_._1112 or 1029822_._3_._peg_._1117 | -
rxn00515_c: ATP:IDP phosphotransferase | ATP + IDP <-> ADP + ITP | cytosol | 2.7.4.6 | 1029822_._3_._peg_._1899 | -
rxn00775_c: ADPribose ribophosphohydrolase | H2O + ADPribose -> AMP + 2 H+ + ribose-5-phosphate | cytosol | 3.6.1.-, 3.6.1.13, 3.6.1.21 | 1029822_._3_._peg_._1234 | -
rxn01508_c: ATP:deoxyadenosine 5'-phosphotransferase | ATP + Deoxyadenosine <-> ADP + H+ + dAMP | cytosol | 2.7.1.76 | (1029822_._3_._peg_._627 or 1029822_._3_._peg_._918) and (1029822_._3_._peg_._627 or 1029822_._3_._peg_._918) | -
rxn01127_c: ATP:dAMP phosphotransferase | ATP + H+ + dAMP <-> ADP + dADP | cytosol | 2.7.4.11, 2.7.4.3 | 1029822_._3_._peg_._386 | -
rxn00839_c: ATP:dADP phosphotransferase | ATP + dADP <-> ADP + dATP | cytosol | 2.7.4.6 | 1029822_._3_._peg_._1899 | -
rxn05231_c: 2'-Deoxyadenosine 5'-diphosphate:oxidized-thioredoxin 2'-oxidoreductase | ADP + trdrd -> H2O + dADP + trdox | cytosol | 1.17.4.1 | 1029822_._3_._peg_._1461 and 1029822_._3_._peg_._1462 and 1029822_._3_._peg_._1463 | -
rxn00303_c: ATP:GTP 3'-diphosphotransferase | ATP + GTP <-> AMP + 2 H+ + Guanosine 5'-triphosphate,3'-diphosphate | cytosol | 2.7.6.5 | 1029822_._3_._peg_._1194 or 1029822_._3_._peg_._287 | -
rxn00134_c: ATP:adenosine 5'-phosphotransferase | ATP + Adenosine <-> ADP + AMP + H+ | cytosol | 2.7.1.20, 2.7.1.74 | 1029822_._3_._peg_._894 | -
rxn05233_c: 2'-Deoxyguanosine 5'-diphosphate:oxidized-thioredoxin 2'-oxidoreductase | GDP + trdrd -> H2O + dGDP + trdox | cytosol | 1.17.4.1 | 1029822_._3_._peg_._1461 and 1029822_._3_._peg_._1462 and 1029822_._3_._peg_._1463 | -
rxn04453_c: 5-Hydroxyisourate amidohydrolase | H2O + 5-Hydroxyisourate -> H+ + 5-Hydroxy-2-oxo-4-ureido-2,5-dihydro-1H-imidazole-5-carboxylate | cytosol | 3.5.2.17 | 1029822_._3_._peg_._100 | -
rxn04457_c: rxn04457 | 5-Hydroxy-2-oxo-4-ureido-2,5-dihydro-1H-imidazole-5-carboxylate -> CO2 + (R)-Allantoin | cytosol | - | - | -
rxn05232_c: 2'-Deoxyadenosine 5'-triphosphate:oxydized-thioredoxin 2'-oxidoreductase | ATP + trdrd -> H2O + dATP + trdox | cytosol | 1.17.4.2 | 1029822_._3_._peg_._314 | -

Genes: 1029822_._3_._peg_._348, 1029822_._3_._peg_._371, 1029822_._3_._peg_._72, 1029822_._3_._peg_._921, 1029822_._3_._peg_._1194, 1029822_._3_._peg_._1539, 1029822_._3_._peg_._386, 1029822_._3_._peg_._1293, 1029822_._3_._peg_._314, 1029822_._3_._peg_._627, 1029822_._3_._peg_._918, 1029822_._3_._peg_._1190, 1029822_._3_._peg_._1413, 1029822_._3_._peg_._1116, 1029822_._3_._peg_._1899, 1029822_._3_._peg_._688, 1029822_._3_._peg_._1009, 1029822_._3_._peg_._1112, 1029822_._3_._peg_._1117, 1029822_._3_._peg_._291, 1029822_._3_._peg_._1119, 1029822_._3_._peg_._1234, 1029822_._3_._peg_._1120, 1029822_._3_._peg_._1461, 1029822_._3_._peg_._1462, 1029822_._3_._peg_._1463, 1029822_._3_._peg_._287, 1029822_._3_._peg_._424, 1029822_._3_._peg_._1113, 1029822_._3_._peg_._1114, 1029822_._3_._peg_._1115, 1029822_._3_._peg_._894, 1029822_._3_._peg_._100, 1029822_._3_._peg_._1118